SRR9220541.asm1 (Gibbons-Lab/2021_microbiome_course_data): Fatty acid synthesis
Organism: an organism or community that the file does not name
4 reactions and 7 genes.
The model file names no subsystems; reactions are grouped by the subsystem or pathway that their identifiers have in BiGG, VMH, KEGG or MetaCyc, so a group may be only a fragment of its pathway.

1. Fatty acid biosynthesis (n-C14:1) (FASC141ACP)
   Dodecanoyl-ACP (n-C12:0ACP) + 2 H+ + Malonyl-[acyl-carrier protein] + NADPH → Acyl carrier protein + CO2 + H2O + NADP+ + Cis-tetradec-7-enoyl-[acyl-carrier protein] (n-C14:1)  (cytosol)
   Genes: (k141_266_50 and k141_266_53 and k141_40_46) or (k141_266_50 and k141_266_52 and k141_266_53 and k141_40_46)
   MetaNetX MNXR99417

2. B-ketoacyl synthetase (octadecanoate) (KAS13), EC 2.3.1.41
   Acetyl-CoA + 23 H+ + 8 Malonyl CoA + 16 NADPH → 8 CO2 + 9 CoA + 7 H2O + 16 NADP+ + Octadecanoate (n-C18:0)  (cytosol)
   Genes: (k141_266_50 and k141_266_52 and k141_266_53 and k141_266_54 and k141_268_35) or (k141_266_50 and k141_266_52 and k141_266_53 and k141_266_54 and k141_279_78 and k141_40_46)
   MetaNetX MNXR100911

3. B-ketoacyl synthetase (n-C18:1) (KAS17)
   Acetyl-CoA + 22 H+ + 8 Malonyl CoA + 15 NADPH → 8 CO2 + 9 CoA + 7 H2O + 15 NADP+ + Octadecenoate (n-C18:1)  (cytosol)
   Genes: (k141_266_50 and k141_266_52 and k141_266_53 and k141_266_54 and k141_268_35) or (k141_266_50 and k141_266_52 and k141_266_53 and k141_266_54 and k141_279_78 and k141_40_46)
   MetaNetX MNXR100915

4. B-ketoacyl synthetase (n-C16:1) (KAS7)
   Acetyl-CoA + 19 H+ + 7 Malonyl CoA + 13 NADPH → 7 CO2 + 8 CoA + 6 H2O + Hexadecenoate (n-C16:1) + 13 NADP+  (cytosol)
   Genes: (k141_266_50 and k141_266_52 and k141_266_53 and k141_266_54 and k141_268_35) or (k141_266_50 and k141_266_52 and k141_266_53 and k141_266_54 and k141_279_78 and k141_40_46)
   MetaNetX MNXR100923